One subsystem of Path2Models BMID000000142157, a genome-scale metabolic model of Corynebacterium pseudotuberculosis PAT10: 1 reaction and 1 gene.
The model assigns no subsystems; reactions are grouped by the KEGG pathway of their KEGG reaction, so a group may be only a fragment of its pathway. Arrows are two-way because the pipeline did not curate directions.

1. R05146, EC 2.3.1.-
   (KDO)2-(lauroyl)-lipid IVA + holo-[acyl-carrier protein] ⇌ a dodecanoyl-[acp] + (KDO)2-lipid IVA  (intracellular)
   Genes: CpPAT10_1181
   KEGG R05146

Subsystem: Lipopolysaccharide biosynthesis